A KEGG organism pathway
Organism: Brucella canis HSK A52141 (Prokaryotes > Bacteria > Alphaproteobacteria > Brucella)
The steps and any description are KEGG's general ones. This genome's genes are matched to them by orthology.

## Reaction sequence 1
(1) L-Glutamate => gamma-L-Glutamyl-L-cysteine. ATP + L-Glutamate + L-Cysteine <=> ADP + Orthophosphate + gamma-L-Glutamyl-L-cysteine (R00894, EC 6.3.2.2). Catalysed by glutamate---cysteine ligase: BCA52141_II0125.
(2) gamma-L-Glutamyl-L-cysteine => Glutathione. ATP + gamma-L-Glutamyl-L-cysteine + Glycine <=> ADP + Orthophosphate + Glutathione (R00497, EC 6.3.2.3). Catalysed by glutathione synthase: BCA52141_I1789.

## Further reactions
NADPH + Glutathione disulfide => NADP+ + Glutathione. 2 Glutathione + NADP+ <=> Glutathione disulfide + NADPH + H+ (R00115, EC 1.8.1.7). Catalysed by glutathione reductase (NADPH): BCA52141_I0112.
Cys-Gly => Glycine + L-Cysteine. Cys-Gly + H2O <=> L-Cysteine + Glycine (R00899, EC 3.4.11.1, 3.4.11.2). Catalysed by leucyl aminopeptidase: BCA52141_I0625, BCA52141_I1708; aminopeptidase N: BCA52141_I0718.
RX + Glutathione => R-S-Glutathione. RX + Glutathione <=> Halide + R-S-Glutathione (R03522, EC 2.5.1.18). Catalysed by glutathione S-transferase: BCA52141_I0202, BCA52141_I0604, BCA52141_I2795, BCA52141_II1505, BCA52141_II1575.
R-S-Cysteinylglycine => S-Substituted L-cysteine + Glycine. R-S-Cysteinylglycine + H2O <=> S-Substituted L-cysteine + Glycine (R04951, EC 3.4.11.1, 3.4.11.2). Catalysed by leucyl aminopeptidase: BCA52141_I0625, BCA52141_I1708; aminopeptidase N: BCA52141_I0718.
Glutathione <=> Cys-Gly + 5-Oxoproline (R11861, EC 4.3.2.7). Catalysed by glutathione-specific gamma-glutamylcyclotransferase: BCA52141_I2020.
Glutathione => Glutathione disulfide. 2 Glutathione + ROOH <=> Glutathione disulfide + H2O + ROH (R12578, EC 1.11.1.27). Catalysed by glutaredoxin/glutathione-dependent peroxiredoxin: BCA52141_I0924.
NADP+ => NADPH. Isocitrate + NADP+ <=> 2-Oxoglutarate + CO2 + NADPH + H+ (R00267, EC 1.1.1.42). Catalysed by isocitrate dehydrogenase: BCA52141_I3263.
NADP+ => NADPH. 6-Phospho-D-gluconate + NADP+ <=> D-Ribulose 5-phosphate + CO2 + NADPH + H+ (R01528, EC 1.1.1.44). Catalysed by 6-phosphogluconate dehydrogenase: BCA52141_II1064.
NADP+ => NADPH. beta-D-Glucose 6-phosphate + NADP+ <=> D-Glucono-1,5-lactone 6-phosphate + NADPH + H+ (R02736, EC 1.1.1.363, 1.1.1.49). Catalysed by glucose-6-phosphate 1-dehydrogenase: BCA52141_II0097.
L-Ornithine => Putrescine. L-Ornithine <=> Putrescine + CO2 (R00670, EC 4.1.1.17). Catalysed by ornithine decarboxylase: BCA52141_II1080.

The pathway described above: Glutathione metabolism - Brucella canis HSK A52141
KEGG pathway bsk00480
Class: Metabolism > Metabolism of other amino acids

## Modules complete in this genome
Glutathione biosynthesis, glutamate => glutathione (M00118)
